Path2Models BMID000000140839: Glycine, serine and threonine metabolism
Organism: Shewanella piezotolerans (strain WP3 / JCM 13877)
37 reactions and 55 genes.
The model assigns no subsystems; reactions are grouped by the KEGG pathway of their KEGG reaction, so a group may be only a fragment of its pathway. Arrows are two-way because the pipeline did not curate directions.

reaction | equation | compartment | EC | gene rule | PMID
MNXR861_i: ATP:L-aspartate 4-phosphotransferase | ATP + L-aspartate(1-) ⇌ 4-phosphonato-L-aspartic acid(2-) + ADP | intracellular | 2.7.2.4 | swp_3750 or swp_4345 or swp_4556 or MetaCyc_GH6V_4214_MONOMER | -
MNXR832_i: L-Aspartate-4-semialdehyde:NADP+ oxidoreductase (phosphorylating) | H(+) + 4-phosphonato-L-aspartic acid(2-) + NADPH ⇌ L-aspartate 4-semialdehyde + NADP(+) + phosphate | intracellular | 1.2.1.11 | swp_3118 or MetaCyc_GH6V_3044_MONOMER | -
MNXR3044_i: L-Homoserine:NAD+ oxidoreductase | H(+) + NADH(2-) + L-aspartate 4-semialdehyde ⇌ L-homoserine zwitterion + NAD(+) | intracellular | 1.1.1.3 | swp_3750 or swp_4556 | -
MNXR3047_i: ATP:L-homoserine O-phosphotransferase | H(+) + O-phosphonato-L-homoserine(2-) + ADP ⇌ ATP + L-homoserine zwitterion | intracellular | 2.7.1.39 | swp_3749 or MetaCyc_GH6V_3648_MONOMER | -
MNXR3045_i: L-homoserine:NADP+ oxidoreductase | H(+) + L-aspartate 4-semialdehyde + NADPH ⇌ L-homoserine zwitterion + NADP(+) | intracellular | 1.1.1.3 | swp_3750 or swp_4556 or MetaCyc_GH6V_3649_MONOMER or MetaCyc_GH6V_4420_MONOMER | -
MNXR947_i: p-Cumic alcohol:NADP+ oxidoreductase | H2O + betaine aldehyde + NADP(+) ⇌ 2 H(+) + betaine + NADPH | intracellular | 1.2.1.8 | swp_3810 | -
MNXR946_i: p-cumic alcohol:NAD+ oxidoreductase | H2O + betaine aldehyde + NAD(+) ⇌ 2 H(+) + NADH(2-) + betaine | intracellular | 1.2.1.3, 1.2.1.8 | swp_3810 or MetaCyc_GH6V_3706_MONOMER | -
MNXR949_i: Trimethylaminoacetate:L-homosysteine S-methyltransferase | homocysteine zwitterion + betaine ⇌ N,N-dimethylglycine zwitterion + L-methionine zwitterion | intracellular | 2.1.1.5 | swp_0174 or swp_0992 | -
MNXR4184_i: 3-Phospho-D-glycerate:NAD+ 2-oxidoreductase | H(+) + NADH(2-) + 3-phospho-hydroxypyruvate ⇌ 3-phospho-D-glycerate + NAD(+) | intracellular | 1.1.1.95 | swp_1563 or swp_4448 or MetaCyc_GH6V_4313_MONOMER | -
MNXR4195_i: 2-Phospho-D-glycerate 2,3-phosphomutase | 3-phospho-D-glycerate ⇌ 2-phospho-D-glycerate | intracellular | 5.4.2.1, 5.4.2.4 | swp_0077 or swp_0993 or MetaCyc_GH6V_957_MONOMER or MetaCyc_GH6V_79_MONOMER | -
MNXR2756_i: ATP:(R)-glycerate 3-phosphotransferase | H(+) + 3-phospho-D-glycerate + ADP ⇌ D-glycerate + ATP | intracellular | 2.7.1.31 | swp_3292 or MetaCyc_GH6V_3213_MONOMER | -
MNXR2769_i: D-Glycerate:NAD+ 2-oxidoreductase | H(+) + NADH(2-) + 3-hydroxypyruvate ⇌ D-glycerate + NAD(+) | intracellular | 1.1.1.26, 1.1.1.29, 1.1.1.79, 1.1.1.81 | swp_4079 or MetaCyc_GH6V_3963_MONOMER | -
MNXR3016_i: D-Glycerate:NADP+ 2-oxidoreductase | H(+) + 3-hydroxypyruvate + NADPH ⇌ D-glycerate + NADP(+) | intracellular | 1.1.1.79, 1.1.1.81, 1.1.1.92 | swp_4079 | -
MNXR18214_i: R08558 | H(+) + betaine aldehyde + NADPH ⇌ NADP(+) + choline | intracellular | 1.1.1.-, 1.1.1.1 | swp_3811 | -
MNXR56289_i: choline:acceptor 1-oxidoreductase | choline + an oxidized electron acceptor ⇌ AH2 + betaine aldehyde | intracellular | 1.1.99.1 | swp_3811 or MetaCyc_GH6V_3707_MONOMER | -
MNXR1151_i: R08557 | H(+) + NADH(2-) + betaine aldehyde ⇌ NAD(+) + choline | intracellular | 1.1.1.-, 1.1.1.1, 1.1.99.1 | swp_3811 | -
MNXR5057_i: L-threonine:NAD+ oxidoreductase | 2 H(+) + NADH(2-) + L-2-amino-3-oxobutanoate ⇌ L-threonine zwitterion + NAD(+) | intracellular | 1.1.1.103 | swp_5068 or MetaCyc_GH6V_4916_MONOMER | -
MNXR2572_i: dihydrolipoylprotein:NAD+ oxidoreductase | H(+) + NADH(2-) + lipoylprotein ⇌ dihydrolipoylprotein + NAD(+) | intracellular | 1.8.1.4 | swp_4749 | -
MNXR55550_i: S-aminomethyldihydrolipoylprotein:(6S)-tetrahydrofolate aminomethyltransferase (ammonia-forming) | NH4(+) + dihydrolipoylprotein + (6R)-5,10-methylenetetrahydrofolate ⇌ (6S)-5,6,7,8-tetrahydrofolate + S(8)-aminomethyldihydrolipoylprotein | intracellular | 2.1.2.10 | swp_0913 or swp_1337 | -
MNXR55549_i: glycine:lipoylprotein oxidoreductase (decarboxylating and acceptor-aminomethylating) | CO(2) + S(8)-aminomethyldihydrolipoylprotein ⇌ glycine + lipoylprotein | intracellular | 1.4.4.2 | swp_0915 | -
MNXR5465_i: L-Serine:glyoxylate aminotransferase | L-serine + glyoxylate ⇌ glycine + 3-hydroxypyruvate | intracellular | 2.6.1.45 | swp_0364 or swp_1337 | -
MNXR5056_i: L-Allothreonine acetaldehyde-lyase | glycine + acetaldehyde ⇌ L-allothreonine zwitterion | intracellular | 4.1.2.48, 4.1.2.49, 4.1.2.5 | swp_1290 | -
MNXR2619_i: 5,10-Methylenetetrahydrofolate:glycine hydroxymethyltransferase | (6R)-5,10-methylenetetrahydrofolate + H2O + glycine ⇌ L-serine + (6S)-5,6,7,8-tetrahydrofolate | intracellular | 2.1.2.1 | swp_1337 or swp_0913 or MetaCyc_GH6V_1286_MONOMER | -
MNXR4896_i: L-Serine:pyruvate aminotransferase | pyruvate + L-serine ⇌ L-alanine zwitterion + 3-hydroxypyruvate | intracellular | 2.6.1.51 | swp_0364 | -
MNXR4486_i: O-phospho-L-serine phosphohydrolase | H2O + O-phospho-L-serine ⇌ L-serine + phosphate | intracellular | 3.1.3.2, 3.1.3.26, 3.1.3.3, 3.1.3.8 | swp_1234 or MetaCyc_GH6V_1189_MONOMER | -
MNXR4812_i: L-serine ammonia-lyase | NH4(+) + pyruvate ⇌ L-serine | intracellular | 4.2.1.13, 4.3.1.15, 4.3.1.17, 4.3.1.19 | swp_1748 or swp_4262 or swp_0363 | -
MNXR58187_i: CDP-diacylglycerol:L-serine 3-phosphatidyltransferase | H(+) + CMP + 3-sn-phosphatidyl-L-serine ⇌ a CDP-diacylglycerol + L-serine | intracellular | 2.7.8.8 | swp_2507 or MetaCyc_GH6V_2455_MONOMER | -
MNXR5139_i: L-serine hydro-lyase [adding 1-C-(indol-3-yl)glycerol 3-phosphate; L-tryptophan and glyceraldehyde-3-phosphate-forming] | H2O + D-glyceraldehyde 3-phosphate + L-tryptophan zwitterion ⇌ L-serine + (1S,2R)-1-C-(indol-3-yl)glycerol 3-phosphate(2-) | intracellular | 4.2.1.20 | swp_1918 or swp_1919 or MetaCyc_GH6V_1858_MONOMER or MetaCyc_GH6V_1859_MONOMER | -
MNXR5055_i: L-threonine acetaldehyde-lyase (glycine-forming) | glycine + acetaldehyde ⇌ L-threonine zwitterion | intracellular | 4.1.2.48, 4.1.2.5 | swp_1290 or MetaCyc_GH6V_1243_MONOMER | -
MNXR5058_i: L-threonine ammonia-lyase (2-oxobutanoate-forming) | NH4(+) + 2-oxobutanoate ⇌ L-threonine zwitterion | intracellular | 4.3.1.19 | swp_0363 or MetaCyc_GH6V_356_MONOMER | -
MNXR5064_i: O-phospho-L-homoserine phosphate-lyase (adding water;L-threonine-forming) | O-phosphonato-L-homoserine(2-) + H2O ⇌ L-threonine zwitterion + phosphate | intracellular | 4.2.3.1, 4.2.99.2 | swp_3748 or MetaCyc_GH6V_3647_MONOMER | -
MNXR2743_i: Acetyl-CoA:glycine C-acetyltransferase | H(+) + CoA + L-2-amino-3-oxobutanoate ⇌ acetyl-CoA(4-) + glycine | intracellular | 2.3.1.29, 2.3.1.37 | swp_5067 or MetaCyc_GH6V_4915_MONOMER | -
MNXR33777_i: Glycine:2-oxoglutarate aminotransferase | 2-oxoglutarate + glycine ⇌ glyoxylate + L-glutamate | intracellular | 2.6.1.4, 2.6.1.44 | swp_0364 | -
MNXR32268_i: 3-Phosphoserine:2-oxoglutarate aminotransferase | 2-oxoglutarate + O-phospho-L-serine ⇌ 3-phospho-hydroxypyruvate + L-glutamate | intracellular | 2.6.1.52 | swp_2485 or MetaCyc_GH6V_2434_MONOMER | -
MNXR14580_i: Glycine:ferricytochrome-c oxidoreductase (deaminating) | H2O + 2 ferricytochrome c + glycine ⇌ 2 H(+) + NH4(+) + 2 ferrocytochrome c + glyoxylate | intracellular | 1.4.2.1 | swp_0364 | -
MNXR2774_i: glycine:oxygen oxidoreductase (deaminating) | H2O + glycine + dioxygen ⇌ NH4(+) + hydrogen peroxide + glyoxylate | intracellular | 1.4.3.19, 1.4.3.3 | swp_0364 | -
MNXR314_i: aminoacetone:oxygen oxidoreductase(deaminating) | NH4(+) + hydrogen peroxide + methylglyoxal ⇌ ammonioacetone + H2O + dioxygen | intracellular | 1.4.3.21, 1.4.3.4 | - | -